Cardiolipin Biosynthesis CL(18:4(6Z,9Z,12Z,15Z)/14:0/18:4(6Z,9Z,12Z,15Z)/18:1(9Z)) (SMP0659472)

Organism: Rattus norvegicus
Category: Metabolite Pathway / Metabolic
Propagated by homology from SMP021893

Summary:
Cardiolipin (CL) is an important component of the inner mitochondrial membrane where it constitutes about 20% of the total lipid composition. It is essential for the optimal function of numerous enzymes that are involved in mitochondrial energy metabolism (Wikipedia). Cardiolipin biosynthesis occurs mainly in the mitochondria, but there also exists an alternative synthesis route for CDP-diacylglycerol that takes place in the endoplasmic reticulum. This second route may supplement this pathway. All membrane-localized enzymes are coloured dark green in the image. First, dihydroxyacetone phosphate (or glycerone phosphate) from glycolysis is used by the cytosolic enzyme glycerol-3-phosphate dehydrogenase [NAD(+)] to synthesize sn-glycerol 3-phosphate. Second, the mitochondrial outer membrane enzyme glycerol-3-phosphate acyltransferase esterifies an acyl-group to the sn-1 position of sn-glycerol 3-phosphate to form 1-acyl-sn-glycerol 3-phosphate (lysophosphatidic acid or LPA). Third, the enzyme 1-acyl-sn-glycerol-3-phosphate acyltransferase converts LPA into phosphatidic acid (PA or 1,2-diacyl-sn-glycerol 3-phosphate) by esterifying an acyl-group to the sn-2 position of the glycerol backbone. PA is then transferred to the inner mitochondrial membrane to continue cardiolipin synthesis. Fourth, magnesium-dependent phosphatidate cytidylyltransferase catalyzes the conversion of PA into CDP-diacylglycerol. Fifth, CDP-diacylglycerol--glycerol-3-phosphate 3-phosphatidyltransferase synthesizes phosphatidylglycerophosphate (PGP). Sixth, phosphatidylglycerophosphatase and protein-tyrosine phosphatase dephosphorylates PGP to form phosphatidylglycerol (PG). Last, cardiolipin synthase catalyzes the synthesis of cardiolipin by transferring a phosphatidyl group from a second CDP-diacylglycerol to PG. It requires a divalent metal cation cofactor.

References:
PMID 15057822, PMID 22673903, PMID 15489334, PMID 15632090